Valine, leucine and isoleucine degradation in Lactiplantibacillus plantarum 16
Subsystem of Lactobacillus plantarum 16 (Tjmoutinho/Lactobacillus), a genome-scale metabolic model of Lactiplantibacillus plantarum 16. It holds 3 reactions and 1 gene.
The model file names no subsystems; reactions are grouped by the subsystem or pathway that their identifiers have in BiGG, VMH, KEGG or MetaCyc, so a group may be only a fragment of its pathway.

1. L-Isoleucine:2-oxoglutarate aminotransferase (rxn01575_c), EC 2.6.1.42
   2-Oxoglutarate + L-Isoleucine ⇌ L-Glutamate + 3MOP  (cytosol)
   Genes: 1327988_._3_._peg_._1945

2. L-Valine:2-oxoglutarate aminotransferase (rxn00903_c), EC 2.6.1.42, 2.6.1.6
   2-Oxoglutarate + L-Valine ⇌ L-Glutamate + 3-Methyl-2-oxobutanoate  (cytosol)
   Genes: 1327988_._3_._peg_._1945

3. L-Leucine:2-oxoglutarate aminotransferase (rxn00806_c), EC 2.6.1.42, 2.6.1.6, 2.6.1.67
   2-Oxoglutarate + L-Leucine ⇌ L-Glutamate + 4MOP  (cytosol)
   Genes: 1327988_._3_._peg_._1945